Fructose and mannose metabolism - Xanthomonas hortorum
KEGG pathway xhr00051
Organism: Xanthomonas hortorum (Prokaryotes > Bacteria > other Gammaproteobacteria > Xanthomonas)
Projected from a reference pathway through KEGG orthologs, so not all of it need apply to this organism.
Class: Metabolism > Carbohydrate metabolism

GDP-Man biosynthesis, Fru-6P => GDP-Man (module M01000, complete in this genome)
1. D-Fructose 6-phosphate <=> D-Mannose 6-phosphate. D-Mannose 6-phosphate <=> D-Fructose 6-phosphate (R00772, EC 5.3.1.8). Catalysed by mannose-1-phosphate guanylyltransferase / mannose-6-phosphate isomerase: XJ27_11990.
2. D-Mannose 6-phosphate <=> D-Mannose 1-phosphate (R01818, EC 5.4.2.8). Catalysed by phosphomannomutase / phosphoglucomutase: XJ27_11985, XJ27_13590.
3. D-Mannose 1-phosphate => GDP-mannose. GTP + D-Mannose 1-phosphate <=> Diphosphate + GDP-mannose (R00885, EC 2.7.7.13). Catalysed by mannose-1-phosphate guanylyltransferase / mannose-6-phosphate isomerase: XJ27_11990.

GDP-6-deoxy-Tal biosynthesis, GDP-Man => GDP-6-deoxy-Tal (module M01019, complete in this genome)
1. GDP-mannose => GDP-4-dehydro-6-deoxy-D-mannose. GDP-mannose <=> GDP-4-dehydro-6-deoxy-D-mannose + H2O (R00888, EC 4.2.1.47). Catalysed by GDPmannose 4,6-dehydratase: XJ27_12060.
2. GDP-4-dehydro-6-deoxy-D-mannose => GDP-6-deoxy-D-talose. GDP-6-deoxy-D-talose + NAD+ <=> GDP-4-dehydro-6-deoxy-D-mannose + NADH + H+ (R03396, EC 1.1.1.135). Catalysed by GDP-6-deoxy-D-talose 4-dehydrogenase: XJ27_12055. Alternatively: GDP-6-deoxy-D-talose + NADP+ <=> GDP-4-dehydro-6-deoxy-D-mannose + NADPH + H+ (R03398, EC 1.1.1.135). Catalysed by GDP-6-deoxy-D-talose 4-dehydrogenase: XJ27_12055.

Further reactions
D-Fructose => D-Fructose 6-phosphate. ATP + D-Fructose <=> ADP + D-Fructose 6-phosphate (R00760, EC 2.7.1.4). Catalysed by fructokinase: XJ27_01110.
D-Fructose 6-phosphate => D-Fructose 1,6-bisphosphate. ATP + D-Fructose 6-phosphate <=> ADP + D-Fructose 1,6-bisphosphate (R00756, EC 2.7.1.11). Catalysed by ATP-dependent phosphofructokinase / diphosphate-dependent phosphofructokinase: XJ27_20205.
D-Fructose 1,6-bisphosphate => D-Fructose 6-phosphate. D-Fructose 1,6-bisphosphate + H2O <=> D-Fructose 6-phosphate + Orthophosphate (R00762, EC 3.1.3.11). Catalysed by fructose-1,6-bisphosphatase I: XJ27_16200.
D-Fructose 6-phosphate <=> D-Fructose 1,6-bisphosphate. Diphosphate + D-Fructose 6-phosphate <=> Orthophosphate + D-Fructose 1,6-bisphosphate (R00764, EC 2.7.1.90). Catalysed by ATP-dependent phosphofructokinase / diphosphate-dependent phosphofructokinase: XJ27_20205.
D-Fructose 1,6-bisphosphate <=> D-Glyceraldehyde 3-phosphate. D-Fructose 1,6-bisphosphate <=> Glycerone phosphate + D-Glyceraldehyde 3-phosphate (R01068, EC 4.1.2.13). Catalysed by fructose-bisphosphate aldolase, class I: XJ27_20670.
D-Glyceraldehyde 3-phosphate <=> Glycerone phosphate (R01015, EC 5.3.1.1). Catalysed by triosephosphate isomerase (TIM): XJ27_07170.
D-Fructose 1-phosphate <=> Glycerone phosphate + D-Glyceraldehyde (R02568, EC 4.1.2.13). Catalysed by fructose-bisphosphate aldolase, class I: XJ27_20670.
D-Fructose 1-phosphate => D-Fructose 1,6-bisphosphate. ATP + D-Fructose 1-phosphate <=> ADP + D-Fructose 1,6-bisphosphate (R13203, EC 2.7.1.56). Catalysed by 1-phosphofructokinase: XJ27_06310.
D-Fructose => D-Fructose 1-phosphate. Protein N(pi)-phospho-L-histidine + D-Fructose <=> Protein histidine + D-Fructose 1-phosphate (R03232, EC 2.7.1.202). Catalysed by fructose PTS system EIIBC or EIIC component: XJ27_06315.
D-Mannose => D-Mannose 6-phosphate. Protein N(pi)-phospho-L-histidine + D-Mannose <=> Protein histidine + D-Mannose 6-phosphate (R02630, EC 2.7.1.191). Catalysed by mannose PTS system EIIA component: XJ27_05630.
1,4-beta-D-Mannan => D-Mannose. 1,4-beta-D-Mannan + (n-1) H2O <=> n D-Mannose (R01332, EC 3.2.1.78). Catalysed by mannan endo-1,4-beta-mannosidase: XJ27_02385.
2,4-Diketo-3-deoxy-L-fuconate => (S)-Lactate. 2,4-Diketo-3-deoxy-L-fuconate + H2O <=> (S)-Lactate + Pyruvate (R10691, EC 3.7.1.26). Catalysed by 2,4-didehydro-3-deoxy-L-rhamnonate hydrolase: XJ27_14650.
alpha-D-Glucose <=> D-Fructose (R00878, EC 5.3.1.5). Catalysed by xylose isomerase: XJ27_02285, XJ27_14835.
D-Allose 6-phosphate <=> D-Allulose 6-phosphate (R09030, EC 5.3.1.6). Catalysed by ribose 5-phosphate isomerase B: XJ27_16535.
L-Fucose => L-Fucono-1,5-lactone. L-Fucose + NAD+ <=> L-Fucono-1,5-lactone + NADH + H+ (R08926, EC 1.1.1.122). Catalysed by D-threo-aldose 1-dehydrogenase: XJ27_14635, XJ27_16470.
L-Fucono-1,5-lactone => L-Fuconate. L-Fucono-1,5-lactone + H2O <=> L-Fuconate (R10689, EC 3.1.1.120). Catalysed by L-fucono-1,5-lactonase: XJ27_14640.
L-Fuconate => 2-Dehydro-3-deoxy-L-fuconate. L-Fuconate <=> 2-Dehydro-3-deoxy-L-fuconate + H2O (R03688, EC 4.2.1.68). Catalysed by L-fuconate dehydratase: XJ27_14655.
2-Dehydro-3-deoxy-L-fuconate => 2,4-Diketo-3-deoxy-L-fuconate. 2-Dehydro-3-deoxy-L-fuconate + NAD+ <=> 2,4-Diketo-3-deoxy-L-fuconate + NADH + H+ (R10690, EC 1.1.1.434). Catalysed by 2-dehydro-3-deoxy-L-fuconate 4-dehydrogenase: XJ27_14645.

Other genes on the map
XJ27_01115: N-acylglucosamine 2-epimerase [K29027; EC 5.3.1.7]
XJ27_14660: L-fucose mutarotase [K29028; EC 5.1.3.29]

Modules complete in this genome
GDP-Man biosynthesis, Fru-6P => GDP-Man (M01000)
GDP-6-deoxy-Tal biosynthesis, GDP-Man => GDP-6-deoxy-Tal (M01019)
